Fructose and mannose metabolism in Neosartorya fumigata (strain ATCC MYA-4609 / Af293 / CBS 101355 / FGSC A1100)
Subsystem of Path2Models BMID000000141325, a genome-scale metabolic model of Neosartorya fumigata (strain ATCC MYA-4609 / Af293 / CBS 101355 / FGSC A1100). It holds 22 reactions and 87 genes.
The model assigns no subsystems; reactions are grouped by the KEGG pathway of their KEGG reaction, so a group may be only a fragment of its pathway. Arrows are two-way because the pipeline did not curate directions.

1. D-fructose-1,6-bisphosphate D-glyceraldehyde-3-phosphate-lyase (glycerone-phosphate-forming) (MNXR2184_i), EC 4.1.2.13
   D-fructofuranose 1,6-bisphosphate(4-) ⇌ D-glyceraldehyde 3-phosphate + glycerone phosphate  (intracellular)
   Genes: AFUA_3G11690 or AFUA_5G10290

2. D-glyceraldehyde-3-phosphate aldose-ketose-isomerase (MNXR5115_i), EC 5.3.1.1
   glycerone phosphate ⇌ D-glyceraldehyde 3-phosphate  (intracellular)
   Genes: AFUA_2G11020 or AFUA_5G13450

3. D-Fructose 1-phosphate D-glyceraldehyde-3-phosphate-lyase (MNXR2185_i), EC 4.1.2.13
   D-glyceraldehyde + glycerone phosphate ⇌ D-fructofuranose 1-phosphate(2-)  (intracellular)
   Genes: AFUA_3G11690 or AFUA_5G10290

4. ATP:D-fructose-6-phosphate 1-phosphotransferase (MNXR39694_i), EC 2.7.1.11
   H(+) + D-fructofuranose 1,6-bisphosphate(4-) + ADP ⇌ ATP + beta-D-fructofuranose 6-phosphate(2-)  (intracellular)
   Genes: pfkA [AFUA_4G00960] or fbp1 [AFUA_4G11310]

5. D-Fructose-1,6-bisphosphate 1-phosphohydrolase (MNXR39683_i), EC 3.1.3.11
   H2O + D-fructofuranose 1,6-bisphosphate(4-) ⇌ beta-D-fructofuranose 6-phosphate(2-) + phosphate  (intracellular)
   Genes: fbp1 [AFUA_4G11310] or pfkA [AFUA_4G00960]

6. ATP:D-fructose 6-phosphotransferase (MNXR35952_i), EC 2.7.1.1, 2.7.1.4
   H(+) + ADP + beta-D-fructofuranose 6-phosphate(2-) ⇌ beta-D-fructofuranose + ATP  (intracellular)
   Genes: AFUA_2G00450 or AFUA_2G05910 or AFUA_2G16330 or glkA [AFUA_6G02230] or hxkB [AFUA_6G03980] or AFUA_7G04040

7. D-Glucitol:NAD+ 2-oxidoreductase (MNXR55906_i), EC 1.1.1.12, 1.1.1.14, 1.1.1.15, 1.1.1.9
   H(+) + NADH(2-) + beta-D-fructofuranose ⇌ D-glucitol + NAD(+)  (intracellular)
   Genes: AFUA_1G11020 or AFUA_1G11030 or AFUA_1G14390 or AFUA_1G16270 or AFUA_8G02000

8. D-Mannitol:NAD+ 2-oxidoreductase (MNXR56588_i), EC 1.1.1.11, 1.1.1.67
   H(+) + NADH(2-) + beta-D-fructofuranose ⇌ D-mannitol + NAD(+)  (intracellular)
   Genes: M2DH [AFUA_4G14450]

9. D-Mannitol-1-phosphate:NAD+ 5-oxidoreductase (MNXR35749_i), EC 1.1.1.140, 1.1.1.17
   H(+) + NADH(2-) + beta-D-fructofuranose 6-phosphate(2-) ⇌ NAD(+) + D-sorbitol-6-phosphate  (intracellular)
   Genes: mpdA [AFUA_2G10660]

10. D-Fructose 2-phosphate phosphatase (MNXR59198_i), EC 3.1.3.-
   H2O + beta-D-fructofuranose 2-phosphate(2-) ⇌ beta-D-fructofuranose + phosphate  (intracellular)
   Genes: AFUA_1G03660 or ptcF [AFUA_1G06860] or AFUA_3G03940 or AFUA_3G10220 or AFUA_4G01070 or pphA [AFUA_5G12010]

11. beta-D-fructose-2,6-bisphosphate 2-phosphohydrolase (MNXR35756_i), EC 3.1.3.25, 3.1.3.46
   H2O + beta-D-fructofuranose 2,6-bisphosphate(4-) ⇌ beta-D-fructofuranose 6-phosphate(2-) + phosphate  (intracellular)
   Genes: AFUA_6G05100 or AFUA_7G05800

12. ATP:D-fructose-6-phosphate 2-phosphotransferase (MNXR33784_i), EC 2.7.1.105, 2.7.1.11
   H(+) + beta-D-fructofuranose 2,6-bisphosphate(4-) + ADP ⇌ ATP + beta-D-fructofuranose 6-phosphate(2-)  (intracellular)
   Genes: AFUA_1G07220

13. D-mannose-6-phosphate aldose-ketose-isomerase (MNXR35641_i), EC 5.3.1.8
   beta-D-fructofuranose 6-phosphate(2-) ⇌ D-mannopyranose 6-phosphate(2-)  (intracellular)
   Genes: pmi1 [AFUA_1G13280] or AFUA_4G08410

14. ATP:D-mannose 6-phosphotransferase (MNXR2949_i), EC 2.7.1.1, 2.7.1.7
   H(+) + D-mannopyranose 6-phosphate(2-) + ADP ⇌ D-mannopyranose + ATP  (intracellular)
   Genes: AFUA_2G00450 or AFUA_2G05910 or AFUA_2G16330 or glkA [AFUA_6G02230] or hxkB [AFUA_6G03980] or AFUA_7G04040

15. Protein-N(pai)-phosphohistidine:sugar N(pai)-phosphotransferase (MNXR15097_i), EC 2.7.1.69
   2 H(+) + D-mannopyranose 6-phosphate(2-) + Protein histidine ⇌ D-mannopyranose + Protein N(pi)-phospho-L-histidine  (intracellular)
   Genes: AFUA_2G00450 or AFUA_2G05910 or AFUA_2G16330 or glkA [AFUA_6G02230] or hxkB [AFUA_6G03980] or AFUA_7G04040

16. D-mannose 6-phosphate 1,6-phosphomutase (MNXR4351_i), EC 5.4.2.8
   alpha-D-mannose 1-phosphate(2-) ⇌ D-mannopyranose 6-phosphate(2-)  (intracellular)
   Genes: AFUA_3G03020 or sec53 [AFUA_6G06580]

17. GDP-mannose 4,6-hydro-lyase (GDP-4-dehydro-6-deoxy-D-mannose-forming) (MNXR2783_i), EC 4.2.1.47
   H2O + GDP-4-dehydro-6-deoxy-alpha-D-mannose(2-) ⇌ GDP-alpha-D-mannose  (intracellular)
   Genes: AFUA_7G06990

18. GDPmannose:mannan 1,4-beta-D-mannosyltransferase (MNXR59204_i), EC 2.4.1.-
   GDP(2-) + 1,4-beta-D-Mannan ⇌ 1,4-beta-D-Mannan + GDP-alpha-D-mannose  (intracellular)
   Genes: och4 [AFUA_1G01380] or AFUA_5G14780 or och2 [AFUA_6G14040] or AFUA_6G14480

19. GTP:alpha-D-mannose-1-phosphate guanylyltransferase (MNXR3412_i), EC 2.7.7.13
   H(+) + GTP + alpha-D-mannose 1-phosphate(2-) ⇌ diphosphate(3-) + GDP-alpha-D-mannose  (intracellular)
   Genes: srb1 [AFUA_4G11510] or AFUA_6G07620

20. R00887 (MNXR59203_i), EC 2.4.1.-
   mannan + GDP-alpha-D-mannose ⇌ mannan + GDP(2-)  (intracellular)
   Genes: och4 [AFUA_1G01380] or AFUA_5G14780 or och2 [AFUA_6G14040] or AFUA_6G14480

21. GDP:D-mannose-1-phosphate guanylyltransferase (MNXR55693_i), EC 2.7.7.22
   H(+) + GDP-alpha-D-mannose + phosphate ⇌ H(+) + GDP(2-) + alpha-D-mannose 1-phosphate(2-)  (intracellular)
   Genes: srb1 [AFUA_4G11510] or AFUA_6G07620

22. R03234 (MNXR59462_i), EC 1.1.1.-
   H(+) + NADPH + L-sorbose 1-phosphate ⇌ D-glucitol 6-phosphate + NADP(+)  (intracellular)
   Genes: AFUA_1G01780 or AFUA_1G04620 or AFUA_1G06450 or AFUA_1G06800 or AFUA_1G07650 or gcy1 [AFUA_1G09930] or AFUA_1G14210 or AFUA_1G15970 or AFUA_1G16490 or AFUA_1G17650 or AFUA_2G00480 or AFUA_2G01280 or AFUA_2G01410 or AFUA_2G02950 or AFUA_2G04590 or AFUA_2G10220 or AFUA_2G11250 or AFUA_2G11600 or AFUA_2G15740 or AFUA_3G01490 or AFUA_3G02580 or AFUA_3G03160 or AFUA_3G09190 or AFUA_3G12770 or AFUA_3G14270 or AFUA_4G00160 or AFUA_4G00940 or AFUA_4G08230 or AFUA_4G08890 or AFUA_4G11260 or sdr1 [AFUA_4G14800] or AFUA_5G01530 or AFUA_5G02020 or AFUA_5G02230 or AFUA_5G08290 or AFUA_5G10070 or AFUA_5G10790 or AFUA_5G14120 or AFUA_5G14730 or AFUA_6G02620 or AFUA_6G03290 or AFUA_6G06930 or AFUA_6G11650 or akr13 [AFUA_7G00700] or AFUA_7G04140 or AFUA_7G04850 or AFUA_8G01560 or AFUA_8G06600

Genes: AFUA_3G11690, AFUA_5G10290, AFUA_2G11020, AFUA_5G13450, pfkA, fbp1, AFUA_1G11020, AFUA_1G11030, AFUA_1G14390, AFUA_1G16270, AFUA_8G02000, M2DH, AFUA_1G03660, ptcF, AFUA_3G03940, AFUA_3G10220, AFUA_4G01070, pphA, AFUA_2G00450, AFUA_2G05910, AFUA_2G16330, glkA, hxkB, AFUA_7G04040, AFUA_6G05100, AFUA_7G05800, AFUA_1G07220, mpdA, pmi1, AFUA_4G08410, AFUA_3G03020, sec53, och4, AFUA_5G14780, och2, AFUA_6G14480, AFUA_7G06990, srb1, AFUA_6G07620, AFUA_1G01780, AFUA_1G04620, AFUA_1G06450, AFUA_1G06800, AFUA_1G07650, gcy1, AFUA_1G14210, AFUA_1G15970, AFUA_1G16490, AFUA_1G17650, AFUA_2G00480, AFUA_2G01280, AFUA_2G01410, AFUA_2G02950, AFUA_2G04590, AFUA_2G10220, AFUA_2G11250, AFUA_2G11600, AFUA_2G15740, AFUA_3G01490, AFUA_3G02580, AFUA_3G03160, AFUA_3G09190, AFUA_3G12770, AFUA_3G14270, AFUA_4G00160, AFUA_4G00940, AFUA_4G08230, AFUA_4G08890, AFUA_4G11260, sdr1, AFUA_5G01530, AFUA_5G02020, AFUA_5G02230, AFUA_5G08290, AFUA_5G10070, AFUA_5G10790, AFUA_5G14120, AFUA_5G14730, AFUA_6G02620, AFUA_6G03290, AFUA_6G06930, AFUA_6G11650, akr13, AFUA_7G04140, AFUA_7G04850, AFUA_8G01560, AFUA_8G06600